One subsystem of Path2Models BMID000000142728, a genome-scale metabolic model of Mycobacterium chubuense (strain NBB4): 1 reaction and 2 genes.
The model assigns no subsystems; reactions are grouped by the KEGG pathway of their KEGG reaction, so a group may be only a fragment of its pathway. Arrows are two-way because the pipeline did not curate directions.

1. Linoleoyl-CoA,hydrogen-donor:oxygen oxidoreductase, EC 1.14.19.-, 1.14.19.3
   2 H2O + gamma-linolenate + an oxidized electron acceptor <-> AH2 + linoleate + dioxygen  (intracellular)
   Genes: Mycch_1155 or Mycch_1380
   KEGG R07063

Subsystem: Linoleic acid metabolism